# beta-Alanine metabolism - Erysipelothrix rhusiopathiae SY1027
KEGG pathway ers00410
Organism: Erysipelothrix rhusiopathiae SY1027 (Prokaryotes > Bacteria > other Bacillota > Erysipelothrix)
Genes are placed on KEGG's reference pathway by orthology. The organism may not use every step.
Only part of this genome's gene assignments is listed here.
Class: Metabolism > Metabolism of other amino acids

## Reactions
3-Aminopropanal => beta-Alanine. 3-Aminopropanal + NAD+ + H2O <=> beta-Alanine + NADH + H+ (R00904, EC 1.2.1.3). Catalysed by aldehyde dehydrogenase (NAD+): K210_06850.
4-Aminobutyraldehyde => 4-Aminobutanoate. 4-Aminobutyraldehyde + NAD+ + H2O <=> 4-Aminobutanoate + NADH + H+ (R02549, EC 1.2.1.3). Catalysed by aldehyde dehydrogenase (NAD+): K210_06850.
